Fatty acid biosynthesis in Escherichia coli DEC2E
Subsystem of AGORA2 Escherichia coli DEC2E, a genome-scale metabolic model of Escherichia coli DEC2E, version 2.01. It holds 3 reactions and 2 genes.

1. 3-Hydroxy-OPC4-CoA :NAD+ Oxidoreductase (HOPC4OR)
   3-Hydroxy-OPC4-CoA + Nicotinamide adenine dinucleotide <-> 3-Oxo-OPC4-CoA + proton + Nicotinamide adenine dinucleotide - reduced  (cytosol)
   Genes: BD19_RS11450 or BD19_RS03375

2. 3-Hydroxy-OPC6-CoA:NAD+ Oxidoreductase (HOPC6OR)
   3-Hydroxy-OPC6-CoA + Nicotinamide adenine dinucleotide <-> 3-Oxo-OPC6-CoA + proton + Nicotinamide adenine dinucleotide - reduced  (cytosol)
   Genes: BD19_RS11450 or BD19_RS03375

3. 3-Hydroxy-OPC8-CoA:NAD+ Oxidoreductase (HOPC8OR)
   3-Hydroxy-OPC8-CoA + Nicotinamide adenine dinucleotide <-> 3-Oxo-OPC8-CoA + proton + Nicotinamide adenine dinucleotide - reduced  (cytosol)
   Genes: BD19_RS03375 or BD19_RS11450